1735.14 (emmamglass/ProbioticsAndWomensHealth): beta-Alanine metabolism
Organism: Holdemanella biformis
4 reactions and 4 genes.
The model file names no subsystems; reactions are grouped by the subsystem or pathway that their identifiers have in BiGG, VMH, KEGG or MetaCyc, so a group may be only a fragment of its pathway.
Identifiers like aarg:Aargi30884_10040 are KEGG genes, often of other species, which seem to stand in for this genome's matching genes.

1. 3-aminopropanal:NAD+ oxidoreductase, EC 1.2.1.-, 1.2.1.19, 1.2.1.3
   3-Aminopropanal + H2O + NAD <=> beta-Alanine + NADH + 2 H+  (cytosol)
   Genes: aarg:Aargi30884_10040

2. 3-Hydroxypropionyl-CoA hydro-lyase, EC 4.2.1.116, 4.2.1.17
   3-Hydroxypropanoyl-CoA <=> Acrylyl-CoA + H2O  (cytosol)
   Genes: dex:HWD60_13890

3. Propanoyl-Coa:(Acceptor) 2,3-Oxidoreductase, EC 1.3.99.3
   Acrylyl-CoA + FADH2 => FAD + Propionyl-CoA  (cytosol)
   Genes: psyt:DSAG12_01122

4. Malonyl-CoA Decarboxylase, EC 4.1.1.9
   H+ + Malonyl-CoA => CO2 + Acetyl-CoA  (cytosol)
   Genes: sme:SMa0151

Genes: aarg:Aargi30884_10040, dex:HWD60_13890, psyt:DSAG12_01122, sme:SMa0151